Fatty acid oxidation in Staphylococcus aureus M0102
Subsystem of AGORA2 Staphylococcus aureus M0102, a genome-scale metabolic model of Staphylococcus aureus M0102, version 2.01. It holds 9 reactions and 8 genes.

1. acetyl-CoA C-acyltransferase (butanoyl-CoA) (r) (ACACT2r), EC 2.3.1.16
   Acetyl-CoA + Butanoyl-CoA ⇌ 3-Oxohexanoyl-CoA + CoA  (cytosol)
   Genes: (SWO_RS05470 or SWO_RS06495 or SWO_RS04555) or (SWO_RS05470 or SWO_RS06495)

2. acetyl-CoA C-acyltransferase (hexanoyl-CoA) (r) (ACACT3r), EC 2.3.1.16
   Acetyl-CoA + Hexanoyl-CoA (n-C6:0CoA) ⇌ 3-Oxooctanoyl-CoA + CoA  (cytosol)
   Genes: SWO_RS05470 or SWO_RS04555 or SWO_RS06495

3. acetyl-CoA C-acyltransferase (octanoyl-CoA) (r) (ACACT4r), EC 2.3.1.16
   Acetyl-CoA + Octanoyl-CoA (n-C8:0CoA) ⇌ 3-Oxodecanoyl-CoA + CoA  (cytosol)
   Genes: SWO_RS04555 or SWO_RS06495 or SWO_RS05470

4. acetyl-CoA C-acyltransferase (decanoyl-CoA) (r) (ACACT5r), EC 2.3.1.16
   Acetyl-CoA + Decanoyl-CoA (n-C10:0CoA) ⇌ 3-Oxododecanoyl-CoA + CoA  (cytosol)
   Genes: SWO_RS06495 or SWO_RS04555 or SWO_RS05470

5. acetyl-CoA C-acyltransferase (dodecanoyl-CoA) (r) (ACACT6r), EC 2.3.1.16
   Acetyl-CoA + Dodecanoyl-CoA (n-C12:0CoA) ⇌ 3-Oxotetradecanoyl-CoA + CoA  (cytosol)
   Genes: SWO_RS04555 or SWO_RS06495 or SWO_RS05470

6. acetyl-CoA C-acyltransferase (tetradecanoyl-CoA) (r) (ACACT7r), EC 2.3.1.16
   Acetyl-CoA + Tetradecanoyl-CoA (n-C14:0CoA) ⇌ 3-oxopalmitoyl-CoA(4-) + CoA  (cytosol)
   Genes: SWO_RS04555 or SWO_RS06495 or SWO_RS05470

7. Acetyl Coenzyme A Carboxylase (ACCOAC), EC 6.4.1.2
   Acetyl-CoA + ATP + Bicarbonate → ADP + H+ + Malonyl-CoA + phosphate  (cytosol)
   Genes: SWO_RS11210 or SWO_RS11215

8. Malonyl Coenzyme A-Acp Transacylase (MCOATA), EC 2.3.1.85
   acyl carrier protein + Malonyl-CoA ⇌ CoA + Malonyl-[acyl-carrier protein]  (cytosol)
   Genes: SWO_RS09370

9. Acetyl Coenzyme A Acp Transacylase (ACOATA), EC 2.3.1.38
   acyl carrier protein + Acetyl-CoA ⇌ Acetyl-ACP + CoA  (cytosol)
   Genes: SWO_RS08145 and SWO_RS08150

Genes: SWO_RS05470, SWO_RS06495, SWO_RS04555, SWO_RS11210, SWO_RS11215, SWO_RS08145, SWO_RS08150, SWO_RS09370